Chlorocyclohexane and chlorobenzene degradation in Clostridium perfringens (strain SM101 / Type A)
Subsystem of Path2Models BMID000000141369, a genome-scale metabolic model of Clostridium perfringens (strain SM101 / Type A). It holds 1 reaction and 2 genes.
The model assigns no subsystems; reactions are grouped by the KEGG pathway of their KEGG reaction, so a group may be only a fragment of its pathway. Arrows are two-way because the pipeline did not curate directions.

- H(+) + glycolate + Cl(-) ⇌ chloroacetate + H2O in the intracellular. Chloroacetic acid halidohydrolase (EC 3.8.1.10, 3.8.1.2, 3.8.1.3, 3.8.1.9), encoded by MetaCyc_GI76_280_MONOMER or MetaCyc_GI76_1204_MONOMER.

Genes: MetaCyc_GI76_280_MONOMER, MetaCyc_GI76_1204_MONOMER